One subsystem of P_copri_DSM18205 (cumbof/muODE), a genome-scale metabolic model of an organism or community that the file does not name: 41 reactions and 3 genes.

- CoA + 3-Oxoadipyl-CoA → Acetyl-CoA + Succinyl-CoA in the cytosol. Succinyl-CoA:acetyl-CoA C-acyltransferase (EC 2.3.1.16, 2.3.1.9), encoded by NZ_GG662010_1_112 or NZ_GG662010_1_115.
- Acetyl-CoA + Propionyl-CoA ⇌ CoA + 2-Methylacetoacetyl-CoA in the cytosol. acetyl-CoA:propanoyl-CoA 2-C-acetyltransferase (EC 2.3.1.16, 2.3.1.9), encoded by NZ_GG662010_1_112 or NZ_GG662010_1_115.
- Acetyl-CoA + Butyryl-CoA ⇌ CoA + 3-Oxohexanoyl-CoA in the cytosol. butanoyl-CoA:acetyl-CoA C-butanoyltransferase (EC 2.3.1.16, 2.3.1.9), encoded by NZ_GG662010_1_112 or NZ_GG662010_1_115.
- NAD + (S)-Hydroxyhexanoyl-CoA ⇌ H+ + NADH + 3-Oxohexanoyl-CoA in the cytosol. (S)-Hydroxyhexanoyl-CoA:NAD+ oxidoreductase (EC 1.1.1.35), encoded by NZ_GG662010_1_110.
- Acetyl-CoA + Octanoyl-CoA ⇌ CoA + 3-Oxodecanoyl-CoA in the cytosol. Octanoyl-CoA:acetyl-CoA C-acyltransferase (EC 2.3.1.16, 2.3.1.9), encoded by NZ_GG662010_1_112 or NZ_GG662010_1_115.
- NAD + (S)-Hydroxydecanoyl-CoA ⇌ H+ + NADH + 3-Oxodecanoyl-CoA in the cytosol. (S)-Hydroxydecanoyl-CoA:NAD+ oxidoreductase (EC 1.1.1.35), encoded by NZ_GG662010_1_110.
- Acetyl-CoA + Myristoyl-CoA ⇌ CoA + 3-Oxopalmitoyl-CoA in the cytosol. myristoyl-CoA:acetylCoA C-myristoyltransferase (EC 2.3.1.16, 2.3.1.9), encoded by NZ_GG662010_1_112 or NZ_GG662010_1_115.
- NAD + (S)-3-Hydroxyhexadecanoyl-CoA ⇌ H+ + NADH + 3-Oxopalmitoyl-CoA in the cytosol. (S)-3-Hydroxyhexadecanoyl-CoA:NAD+ oxidoreductase (EC 1.1.1.35), encoded by NZ_GG662010_1_110.
- Acetyl-CoA + Decanoyl-CoA ⇌ CoA + 3-Oxododecanoyl-CoA in the cytosol. Decanoyl-CoA:acetyl-CoA C-acyltransferase (EC 2.3.1.16, 2.3.1.9), encoded by NZ_GG662010_1_112 or NZ_GG662010_1_115.
- NAD + (S)-3-Hydroxydodecanoyl-CoA ⇌ H+ + NADH + 3-Oxododecanoyl-CoA in the cytosol. (S)-3-Hydroxydodecanoyl-CoA:NAD+ oxidoreductase (EC 1.1.1.35), encoded by NZ_GG662010_1_110.
- Acetyl-CoA + Hexanoyl-CoA ⇌ CoA + 3-Oxooctanoyl-CoA in the cytosol. Hexanoyl-CoA:acetyl-CoA C-acyltransferase (EC 2.3.1.16, 2.3.1.9), encoded by NZ_GG662010_1_112 or NZ_GG662010_1_115.
- NAD + (S)-Hydroxyoctanoyl-CoA ⇌ H+ + NADH + 3-Oxooctanoyl-CoA in the cytosol. (S)-Hydroxyoctanoyl-CoA:NAD+ oxidoreductase (EC 1.1.1.35), encoded by NZ_GG662010_1_110.
- CoA + Benzoyl acetyl-CoA ⇌ H+ + Acetyl-CoA + Benzoyl-CoA in the cytosol. rxn03796 (EC 2.3.1.16, 2.3.1.9), encoded by NZ_GG662010_1_112 or NZ_GG662010_1_115.
- Acetyl-CoA + Acyl-CoA ⇌ CoA + 3-Oxoacyl-CoA in the cytosol. Acyl-CoA:acetyl-CoA C-acyltransferase (EC 2.3.1.16, 2.3.1.9), encoded by NZ_GG662010_1_112 or NZ_GG662010_1_115.
- NAD + (S)-3-Hydroxyacyl-CoA ⇌ H+ + NADH + 3-Oxoacyl-CoA in the cytosol. (3S)-3-Hydroxyacyl-CoA:NAD+ oxidoreductase (EC 1.1.1.35), encoded by NZ_GG662010_1_110.
- Acetyl-CoA + Lauroyl-CoA ⇌ CoA + 3-Oxotetradecanoyl-CoA in the cytosol. Lauroyl-CoA:acetyl-CoA C-acyltransferase (EC 2.3.1.16, 2.3.1.9), encoded by NZ_GG662010_1_112 or NZ_GG662010_1_115.
- H+ + NADH + 3-Oxotetradecanoyl-CoA → NAD + (S)-3-Hydroxytetradecanoyl-CoA in the cytosol. (S)-3-Hydroxytetradecanoyl-CoA:NAD+ oxidoreductase (EC 1.1.1.35), encoded by NZ_GG662010_1_110.
- Acetyl-CoA + OPC6-CoA ⇌ CoA + 3-Oxo-OPC8-CoA in the cytosol. rxn07681 (EC 2.3.1.16, 2.3.1.9), encoded by NZ_GG662010_1_112 or NZ_GG662010_1_115.
- NAD + 3-Hydroxy-OPC8-CoA ⇌ H+ + NADH + 3-Oxo-OPC8-CoA in the cytosol. rxn07680 (EC 1.1.1.35), encoded by NZ_GG662010_1_110.
- Acetyl-CoA + OPC4-CoA ⇌ CoA + 3-Oxo-OPC6-CoA in the cytosol. rxn07685 (EC 2.3.1.16, 2.3.1.9), encoded by NZ_GG662010_1_112 or NZ_GG662010_1_115.
- NAD + 3-Hydroxy-OPC6-CoA ⇌ H+ + NADH + 3-Oxo-OPC6-CoA in the cytosol. rxn07684 (EC 1.1.1.35), encoded by NZ_GG662010_1_110.
- Acetyl-CoA + (+)-7-Isojasmonic acid CoA ⇌ CoA + 3-Oxo-OPC4-CoA in the cytosol. rxn07689 (EC 2.3.1.16, 2.3.1.9), encoded by NZ_GG662010_1_112 or NZ_GG662010_1_115.
- NAD + 3-Hydroxy-OPC4-CoA ⇌ H+ + NADH + 3-Oxo-OPC4-CoA in the cytosol. rxn07688 (EC 1.1.1.35), encoded by NZ_GG662010_1_110.
- Acetyl-CoA + (4Z,7Z,10Z,13Z,16Z,19Z)-Docosahexaenoyl-CoA ⇌ CoA + (6Z,9Z,12Z,15Z,18Z,21Z)-3-Oxotetracosahexa-6,9,12,15,18,21-enoyl-CoA in the cytosol. rxn07727 (EC 2.3.1.16, 2.3.1.9), encoded by NZ_GG662010_1_112 or NZ_GG662010_1_115.
- Acetyl-CoA + (4Z,7Z,10Z,13Z,16Z)-Docosapentaenoyl-CoA ⇌ CoA + (6Z,9Z,12Z,15Z,18Z)-3-Oxotetracosapenta-6,9,12,15,18-enoyl-CoA in the cytosol. rxn07743 (EC 2.3.1.16, 2.3.1.9), encoded by NZ_GG662010_1_112 or NZ_GG662010_1_115.
- CoA + 7-Methyl-3-oxo-6-octenoyl-CoA ⇌ Acetyl-CoA + 5-Methylhex-4-enoyl-CoA in the cytosol. 7-methyl-3-oxo-6-octenoyl-CoA:acetyl-CoA C-acyltransferase (EC 2.3.1.16, 2.3.1.9), encoded by NZ_GG662010_1_112 or NZ_GG662010_1_115.
- CoA + 5-Methyl-3-oxo-4-hexenoyl-CoA ⇌ H+ + Acetyl-CoA + Dimethylacryloyl-CoA in the cytosol. 3-methylcrotonyl-CoA:acetyl-CoA C-acyltransferase (EC 2.3.1.16, 2.3.1.9), encoded by NZ_GG662010_1_112 or NZ_GG662010_1_115.
- NAD + (S)-3-Hydroxybutyryl-CoA ⇌ H+ + NADH + Acetoacetyl-CoA in the cytosol. (S)-3-Hydroxybutanoyl-CoA:NAD+ oxidoreductase (EC 1.1.1.35), encoded by NZ_GG662010_1_110.
- NAD + 3alpha,7alpha,24-Trihydroxy-5beta-cholestanoyl-CoA ⇌ H+ + NADH + 3alpha,7alpha-Dihydroxy-5beta-24-oxocholestanoyl-CoA in the cytosol. 3alpha,7alpha,24-trihydroxy-5beta-cholestanoyl-CoA:NAD+ oxidoreductase (EC 1.1.1.35), encoded by NZ_GG662010_1_110.
- CoA + 3alpha,7alpha-Dihydroxy-5beta-24-oxocholestanoyl-CoA → Propionyl-CoA + Chenodeoxyglycocholoyl-CoA in the cytosol. acetyl-CoA C-acyltransferase, putative / 3-ketoacyl-CoA thiolase, putative (EC 2.3.1.16, 2.3.1.9), encoded by NZ_GG662010_1_112 or NZ_GG662010_1_115.
- Propionyl-CoA + Choloyl-CoA ⇌ CoA + 3alpha,7alpha,12alpha-Trihydroxy-5beta-24-oxocholestanoyl-CoA in the cytosol. 3alpha,7alpha,12alpha-trihydroxy-5beta-cholanoyl-CoA:propanoyl-CoA C-acyltransferase (EC 2.3.1.176), encoded by NZ_GG662010_1_112 or NZ_GG662010_1_115.
- NAD + 3alpha,7alpha,12alpha,24-Tetrahydroxy-5beta-cholestanoyl-CoA ⇌ H+ + NADH + 3alpha,7alpha,12alpha-Trihydroxy-5beta-24-oxocholestanoyl-CoA in the cytosol. 3alpha,7alpha,12alpha,24-tetrahydroxy-5beta-cholestanoyl-CoA:NAD+ oxidoreductase (EC 1.1.1.35), encoded by NZ_GG662010_1_110.
- NAD + (24R,25R)-3alpha,7alpha,12alpha,24-Tetrahydroxy-5beta-cholestan-26- oyl-CoA ⇌ H+ + NADH + 3alpha,7alpha,12alpha-Trihydroxy-5beta-24-oxocholestanoyl-CoA in the cytosol. 3alpha,7alpha,12alpha,24-tetrahydroxy-5beta-cholestanoyl-CoA:NAD+ oxidoreductase (EC 1.1.1.35), encoded by NZ_GG662010_1_110.
- Propionyl-CoA + 4,8,12-Trimethyltridecanoyl-CoA ⇌ CoA + 3-Oxopristanoyl-CoA in the cytosol. 4,8,12-Trimethyltridecanoyl-CoA:propanoyl-CoA C2-4,8,12-trimethyltridecanoyltransferase (EC 2.3.1.176), encoded by NZ_GG662010_1_112 or NZ_GG662010_1_115.
- Propionyl-CoA + Chenodeoxycholoyl-CoA ⇌ CoA + 3alpha,7alpha-Dihydroxy-5beta-24-oxocholestanoyl-CoA in the cytosol. Propanoyl-CoA:acetyl-CoA C-acyltransferase (EC 2.3.1.176), encoded by NZ_GG662010_1_112 or NZ_GG662010_1_115.
- NAD + (Hydroxymethylphenyl)succinyl-CoA ⇌ H+ + NADH + Benzoylsuccinyl-CoA in the cytosol. (3S)-3-Hydroxyacyl-CoA:NAD+ oxidoreductase (EC 1.1.1.35), encoded by NZ_GG662010_1_110.
- H+ + NADH + 3-Oxoadipyl-CoA → NAD + (3S)-3-Hydroxyadipyl-CoA in the cytosol. (S)-3-hydroxyacyl-CoA:NAD+ oxidoreductase (EC 1.1.1.35), encoded by NZ_GG662010_1_110.
- NAD + 3-Hydroxy-5-methylhex-4-enoyl-CoA ⇌ H+ + NADH + 5-Methyl-3-oxo-4-hexenoyl-CoA in the cytosol. 3-hydroxy-5-methylhex-4-enoyl-CoA:NAD+ oxidoreductase (EC 1.1.1.35), encoded by NZ_GG662010_1_110.
- NAD + (S)-3-Hydroxyoctadecanoyl-CoA → H+ + NADH + 3-Oxostearoyl-CoA in the cytosol. 3-hydroxyacyl-CoA dehydrogenase (3-oxooctadecanoyl-CoA) (EC 1.1.1.35), encoded by NZ_GG662010_1_110.
- CoA + 3-Oxostearoyl-CoA → H+ + Acetyl-CoA + Palmitoyl-CoA in the cytosol. 3-ketoacyl-CoA thiolase (EC 2.3.1.16, 2.3.1.9), encoded by NZ_GG662010_1_112 or NZ_GG662010_1_115.
- NAD + (2R)-3-hydroxy-2-methylpropanoate ⇌ H+ + NADH + (2S)-2-methyl-3-oxopropanoate in the cytosol. 3-Hydroxy-2-methylpropanoate:NAD+ oxidoreductase (EC 1.1.1.35), encoded by NZ_GG662010_1_110.

Genes: NZ_GG662010_1_112, NZ_GG662010_1_115, NZ_GG662010_1_110

Subsystem: cholesterol degradation to androstenedione I (cholesterol oxidase)